Methylglyoxal metabolism in Saccharomyces cerevisiae S288C
Subsystem of The Consensus Genome-Scale Metabolic Model of Yeast (SysBioChalmers/overflow), a genome-scale metabolic model of Saccharomyces cerevisiae S288C. It holds 72 reactions and 6 genes.

- 15.6068 prot_P25612 + NAD + 3-chlorobenzyl alcohol → H+ + NADH + 3-chlorobenzaldehyde in the cytoplasm. Putative aryl-alcohol dehydrogenase AAD3 (EC 1.1.1.-), encoded by AAD3 [YCR107W]. added after new annotation (PR #142)
- 23.363 prot_P25612 + H+ + NADH + 3-chlorobenzaldehyde → NAD + 3-chlorobenzyl alcohol in the cytoplasm. Putative aryl-alcohol dehydrogenase AAD3 (EC 1.1.1.-) (reversible), encoded by AAD3 [YCR107W]. added after new annotation (PR #142)
- 3.88936 prot_Q07747 + NAD + 3-chlorobenzyl alcohol → H+ + NADH + 3-chlorobenzaldehyde in the cytoplasm. Putative aryl-alcohol dehydrogenase AAD3 (EC 1.1.1.-), encoded by AAD4 [YDL243C]. added after new annotation (PR #142)
- 3.05864 prot_Q07747 + H+ + NADH + 3-chlorobenzaldehyde → NAD + 3-chlorobenzyl alcohol in the cytoplasm. Putative aryl-alcohol dehydrogenase AAD3 (EC 1.1.1.-) (reversible), encoded by AAD4 [YDL243C]. added after new annotation (PR #142)
- 2.33088 prot_P47182 + NAD + 3-chlorobenzyl alcohol → H+ + NADH + 3-chlorobenzaldehyde in the cytoplasm. Putative aryl-alcohol dehydrogenase AAD3 (EC 1.1.1.-), encoded by AAD10 [YJR155W]. added after new annotation (PR #142)
- 2.07605 prot_P47182 + H+ + NADH + 3-chlorobenzaldehyde → NAD + 3-chlorobenzyl alcohol in the cytoplasm. Putative aryl-alcohol dehydrogenase AAD3 (EC 1.1.1.-) (reversible), encoded by AAD10 [YJR155W]. added after new annotation (PR #142)
- 11.0784 prot_P42884 + NAD + 3-chlorobenzyl alcohol → H+ + NADH + 3-chlorobenzaldehyde in the cytoplasm. Putative aryl-alcohol dehydrogenase AAD3 (EC 1.1.1.-), encoded by AAD14 [YNL331C]. added after new annotation (PR #142)
- 12.7264 prot_P42884 + H+ + NADH + 3-chlorobenzaldehyde → NAD + 3-chlorobenzyl alcohol in the cytoplasm. Putative aryl-alcohol dehydrogenase AAD3 (EC 1.1.1.-) (reversible), encoded by AAD14 [YNL331C]. added after new annotation (PR #142)
- 18.2053 prot_Q08361 + NAD + 3-chlorobenzyl alcohol → H+ + NADH + 3-chlorobenzaldehyde in the cytoplasm. Putative aryl-alcohol dehydrogenase AAD3 (EC 1.1.1.-), encoded by AAD15 [YOL165C]. added after new annotation (PR #142)
- 32.6312 prot_Q08361 + H+ + NADH + 3-chlorobenzaldehyde → NAD + 3-chlorobenzyl alcohol in the cytoplasm. Putative aryl-alcohol dehydrogenase AAD3 (EC 1.1.1.-) (reversible), encoded by AAD15 [YOL165C]. added after new annotation (PR #142)
- 4.95029 prot_Q02895 + NAD + 3-chlorobenzyl alcohol → H+ + NADH + 3-chlorobenzaldehyde in the cytoplasm. Putative aryl-alcohol dehydrogenase AAD3 (EC 1.1.1.-), encoded by YPL088W. added after new annotation (PR #142)
- 5.87998 prot_Q02895 + H+ + NADH + 3-chlorobenzaldehyde → NAD + 3-chlorobenzyl alcohol in the cytoplasm. Putative aryl-alcohol dehydrogenase AAD3 (EC 1.1.1.-) (reversible), encoded by YPL088W. added after new annotation (PR #142)
- 27.8549 prot_P25612 + NAD + 3-hydroxybenzyl alcohol → H+ + NADH + 3-hydroxybenzaldehyde in the cytoplasm. Putative aryl-alcohol dehydrogenase AAD3 (EC 1.1.1.-), encoded by AAD3 [YCR107W]. added after new annotation (PR #142)
- 56.763 prot_P25612 + H+ + NADH + 3-hydroxybenzaldehyde → NAD + 3-hydroxybenzyl alcohol in the cytoplasm. Putative aryl-alcohol dehydrogenase AAD3 (EC 1.1.1.-) (reversible), encoded by AAD3 [YCR107W]. added after new annotation (PR #142)
- 7.44741 prot_Q07747 + NAD + 3-hydroxybenzyl alcohol → H+ + NADH + 3-hydroxybenzaldehyde in the cytoplasm. Putative aryl-alcohol dehydrogenase AAD3 (EC 1.1.1.-), encoded by AAD4 [YDL243C]. added after new annotation (PR #142)
- 11.1025 prot_Q07747 + H+ + NADH + 3-hydroxybenzaldehyde → NAD + 3-hydroxybenzyl alcohol in the cytoplasm. Putative aryl-alcohol dehydrogenase AAD3 (EC 1.1.1.-) (reversible), encoded by AAD4 [YDL243C]. added after new annotation (PR #142)
- 2.17436 prot_P47182 + NAD + 3-hydroxybenzyl alcohol → H+ + NADH + 3-hydroxybenzaldehyde in the cytoplasm. Putative aryl-alcohol dehydrogenase AAD3 (EC 1.1.1.-), encoded by AAD10 [YJR155W]. added after new annotation (PR #142)
- 5.28106 prot_P47182 + H+ + NADH + 3-hydroxybenzaldehyde → NAD + 3-hydroxybenzyl alcohol in the cytoplasm. Putative aryl-alcohol dehydrogenase AAD3 (EC 1.1.1.-) (reversible), encoded by AAD10 [YJR155W]. added after new annotation (PR #142)
- 16.7167 prot_P42884 + NAD + 3-hydroxybenzyl alcohol → H+ + NADH + 3-hydroxybenzaldehyde in the cytoplasm. Putative aryl-alcohol dehydrogenase AAD3 (EC 1.1.1.-), encoded by AAD14 [YNL331C]. added after new annotation (PR #142)
- 27.7816 prot_P42884 + H+ + NADH + 3-hydroxybenzaldehyde → NAD + 3-hydroxybenzyl alcohol in the cytoplasm. Putative aryl-alcohol dehydrogenase AAD3 (EC 1.1.1.-) (reversible), encoded by AAD14 [YNL331C]. added after new annotation (PR #142)
- 48.3286 prot_Q08361 + NAD + 3-hydroxybenzyl alcohol → H+ + NADH + 3-hydroxybenzaldehyde in the cytoplasm. Putative aryl-alcohol dehydrogenase AAD3 (EC 1.1.1.-), encoded by AAD15 [YOL165C]. added after new annotation (PR #142)
- 81.7783 prot_Q08361 + H+ + NADH + 3-hydroxybenzaldehyde → NAD + 3-hydroxybenzyl alcohol in the cytoplasm. Putative aryl-alcohol dehydrogenase AAD3 (EC 1.1.1.-) (reversible), encoded by AAD15 [YOL165C]. added after new annotation (PR #142)
- 9.42729 prot_Q02895 + NAD + 3-hydroxybenzyl alcohol → H+ + NADH + 3-hydroxybenzaldehyde in the cytoplasm. Putative aryl-alcohol dehydrogenase AAD3 (EC 1.1.1.-), encoded by YPL088W. added after new annotation (PR #142)
- 23.4812 prot_Q02895 + H+ + NADH + 3-hydroxybenzaldehyde → NAD + 3-hydroxybenzyl alcohol in the cytoplasm. Putative aryl-alcohol dehydrogenase AAD3 (EC 1.1.1.-) (reversible), encoded by YPL088W. added after new annotation (PR #142)
- 28.513 prot_P25612 + NAD + 3-methylbenzyl alcohol → H+ + NADH + 3-methylbenzaldehyde in the cytoplasm. Putative aryl-alcohol dehydrogenase AAD3 (EC 1.1.1.-), encoded by AAD3 [YCR107W]. added after new annotation (PR #142)
- 11.1326 prot_P25612 + H+ + NADH + 3-methylbenzaldehyde → NAD + 3-methylbenzyl alcohol in the cytoplasm. Putative aryl-alcohol dehydrogenase AAD3 (EC 1.1.1.-) (reversible), encoded by AAD3 [YCR107W]. added after new annotation (PR #142)
- 23.9333 prot_Q07747 + NAD + 3-methylbenzyl alcohol → H+ + NADH + 3-methylbenzaldehyde in the cytoplasm. Putative aryl-alcohol dehydrogenase AAD3 (EC 1.1.1.-), encoded by AAD4 [YDL243C]. added after new annotation (PR #142)
- 2.42752 prot_Q07747 + H+ + NADH + 3-methylbenzaldehyde → NAD + 3-methylbenzyl alcohol in the cytoplasm. Putative aryl-alcohol dehydrogenase AAD3 (EC 1.1.1.-) (reversible), encoded by AAD4 [YDL243C]. added after new annotation (PR #142)
- 6.49694 prot_P47182 + NAD + 3-methylbenzyl alcohol → H+ + NADH + 3-methylbenzaldehyde in the cytoplasm. Putative aryl-alcohol dehydrogenase AAD3 (EC 1.1.1.-), encoded by AAD10 [YJR155W]. added after new annotation (PR #142)
- 1.85797 prot_P47182 + H+ + NADH + 3-methylbenzaldehyde → NAD + 3-methylbenzyl alcohol in the cytoplasm. Putative aryl-alcohol dehydrogenase AAD3 (EC 1.1.1.-) (reversible), encoded by AAD10 [YJR155W]. added after new annotation (PR #142)
- 26.4272 prot_P42884 + NAD + 3-methylbenzyl alcohol → H+ + NADH + 3-methylbenzaldehyde in the cytoplasm. Putative aryl-alcohol dehydrogenase AAD3 (EC 1.1.1.-), encoded by AAD14 [YNL331C]. added after new annotation (PR #142)
- 6.1338 prot_P42884 + H+ + NADH + 3-methylbenzaldehyde → NAD + 3-methylbenzyl alcohol in the cytoplasm. Putative aryl-alcohol dehydrogenase AAD3 (EC 1.1.1.-) (reversible), encoded by AAD14 [YNL331C]. added after new annotation (PR #142)
- 43.0981 prot_Q08361 + NAD + 3-methylbenzyl alcohol → H+ + NADH + 3-methylbenzaldehyde in the cytoplasm. Putative aryl-alcohol dehydrogenase AAD3 (EC 1.1.1.-), encoded by AAD15 [YOL165C]. added after new annotation (PR #142)
- 17.0305 prot_Q08361 + H+ + NADH + 3-methylbenzaldehyde → NAD + 3-methylbenzyl alcohol in the cytoplasm. Putative aryl-alcohol dehydrogenase AAD3 (EC 1.1.1.-) (reversible), encoded by AAD15 [YOL165C]. added after new annotation (PR #142)
- 13.7228 prot_Q02895 + NAD + 3-methylbenzyl alcohol → H+ + NADH + 3-methylbenzaldehyde in the cytoplasm. Putative aryl-alcohol dehydrogenase AAD3 (EC 1.1.1.-), encoded by YPL088W. added after new annotation (PR #142)
- 4.18146 prot_Q02895 + H+ + NADH + 3-methylbenzaldehyde → NAD + 3-methylbenzyl alcohol in the cytoplasm. Putative aryl-alcohol dehydrogenase AAD3 (EC 1.1.1.-) (reversible), encoded by YPL088W. added after new annotation (PR #142)
- 18.5463 prot_P25612 + NAD + 4-isopropylbenzyl alcohol → H+ + NADH + p-cumic aldehyde in the cytoplasm. Putative aryl-alcohol dehydrogenase AAD3 (EC 1.1.1.-), encoded by AAD3 [YCR107W]. added after new annotation (PR #142)
- 9.29739 prot_P25612 + H+ + NADH + p-cumic aldehyde → NAD + 4-isopropylbenzyl alcohol in the cytoplasm. Putative aryl-alcohol dehydrogenase AAD3 (EC 1.1.1.-) (reversible), encoded by AAD3 [YCR107W]. added after new annotation (PR #142)
- 11.1871 prot_Q07747 + NAD + 4-isopropylbenzyl alcohol → H+ + NADH + p-cumic aldehyde in the cytoplasm. Putative aryl-alcohol dehydrogenase AAD3 (EC 1.1.1.-), encoded by AAD4 [YDL243C]. added after new annotation (PR #142)
- 4.82133 prot_Q07747 + H+ + NADH + p-cumic aldehyde → NAD + 4-isopropylbenzyl alcohol in the cytoplasm. Putative aryl-alcohol dehydrogenase AAD3 (EC 1.1.1.-) (reversible), encoded by AAD4 [YDL243C]. added after new annotation (PR #142)
- 3.0812 prot_P47182 + NAD + 4-isopropylbenzyl alcohol → H+ + NADH + p-cumic aldehyde in the cytoplasm. Putative aryl-alcohol dehydrogenase AAD3 (EC 1.1.1.-), encoded by AAD10 [YJR155W]. added after new annotation (PR #142)
- 4.03665 prot_P47182 + H+ + NADH + p-cumic aldehyde → NAD + 4-isopropylbenzyl alcohol in the cytoplasm. Putative aryl-alcohol dehydrogenase AAD3 (EC 1.1.1.-) (reversible), encoded by AAD10 [YJR155W]. added after new annotation (PR #142)
- 16.9619 prot_P42884 + NAD + 4-isopropylbenzyl alcohol → H+ + NADH + p-cumic aldehyde in the cytoplasm. Putative aryl-alcohol dehydrogenase AAD3 (EC 1.1.1.-), encoded by AAD14 [YNL331C]. added after new annotation (PR #142)
- 7.84537 prot_P42884 + H+ + NADH + p-cumic aldehyde → NAD + 4-isopropylbenzyl alcohol in the cytoplasm. Putative aryl-alcohol dehydrogenase AAD3 (EC 1.1.1.-) (reversible), encoded by AAD14 [YNL331C]. added after new annotation (PR #142)
- 18.2048 prot_Q08361 + NAD + 4-isopropylbenzyl alcohol → H+ + NADH + p-cumic aldehyde in the cytoplasm. Putative aryl-alcohol dehydrogenase AAD3 (EC 1.1.1.-), encoded by AAD15 [YOL165C]. added after new annotation (PR #142)
- 6.11134 prot_Q08361 + H+ + NADH + p-cumic aldehyde → NAD + 4-isopropylbenzyl alcohol in the cytoplasm. Putative aryl-alcohol dehydrogenase AAD3 (EC 1.1.1.-) (reversible), encoded by AAD15 [YOL165C]. added after new annotation (PR #142)
- 8.99232 prot_Q02895 + NAD + 4-isopropylbenzyl alcohol → H+ + NADH + p-cumic aldehyde in the cytoplasm. Putative aryl-alcohol dehydrogenase AAD3 (EC 1.1.1.-), encoded by YPL088W. added after new annotation (PR #142)
- 6.6172 prot_Q02895 + H+ + NADH + p-cumic aldehyde → NAD + 4-isopropylbenzyl alcohol in the cytoplasm. Putative aryl-alcohol dehydrogenase AAD3 (EC 1.1.1.-) (reversible), encoded by YPL088W. added after new annotation (PR #142)
- 19.3007 prot_P25612 + NAD + 4-methylbenzyl alcohol → H+ + NADH + 4-methylbenzaldehyde in the cytoplasm. Putative aryl-alcohol dehydrogenase AAD3 (EC 1.1.1.-), encoded by AAD3 [YCR107W]. added after new annotation (PR #142)
- 11.1326 prot_P25612 + H+ + NADH + 4-methylbenzaldehyde → NAD + 4-methylbenzyl alcohol in the cytoplasm. Putative aryl-alcohol dehydrogenase AAD3 (EC 1.1.1.-) (reversible), encoded by AAD3 [YCR107W]. added after new annotation (PR #142)
- 15.1894 prot_Q07747 + NAD + 4-methylbenzyl alcohol → H+ + NADH + 4-methylbenzaldehyde in the cytoplasm. Putative aryl-alcohol dehydrogenase AAD3 (EC 1.1.1.-), encoded by AAD4 [YDL243C]. added after new annotation (PR #142)
- 2.42752 prot_Q07747 + H+ + NADH + 4-methylbenzaldehyde → NAD + 4-methylbenzyl alcohol in the cytoplasm. Putative aryl-alcohol dehydrogenase AAD3 (EC 1.1.1.-) (reversible), encoded by AAD4 [YDL243C]. added after new annotation (PR #142)
- 4.78974 prot_P47182 + NAD + 4-methylbenzyl alcohol → H+ + NADH + 4-methylbenzaldehyde in the cytoplasm. Putative aryl-alcohol dehydrogenase AAD3 (EC 1.1.1.-), encoded by AAD10 [YJR155W]. added after new annotation (PR #142)
- 1.85797 prot_P47182 + H+ + NADH + 4-methylbenzaldehyde → NAD + 4-methylbenzyl alcohol in the cytoplasm. Putative aryl-alcohol dehydrogenase AAD3 (EC 1.1.1.-) (reversible), encoded by AAD10 [YJR155W]. added after new annotation (PR #142)
- 19.1979 prot_P42884 + NAD + 4-methylbenzyl alcohol → H+ + NADH + 4-methylbenzaldehyde in the cytoplasm. Putative aryl-alcohol dehydrogenase AAD3 (EC 1.1.1.-), encoded by AAD14 [YNL331C]. added after new annotation (PR #142)
- 6.1338 prot_P42884 + H+ + NADH + 4-methylbenzaldehyde → NAD + 4-methylbenzyl alcohol in the cytoplasm. Putative aryl-alcohol dehydrogenase AAD3 (EC 1.1.1.-) (reversible), encoded by AAD14 [YNL331C]. added after new annotation (PR #142)
- 20.7108 prot_Q08361 + NAD + 4-methylbenzyl alcohol → H+ + NADH + 4-methylbenzaldehyde in the cytoplasm. Putative aryl-alcohol dehydrogenase AAD3 (EC 1.1.1.-), encoded by AAD15 [YOL165C]. added after new annotation (PR #142)
- 17.0305 prot_Q08361 + H+ + NADH + 4-methylbenzaldehyde → NAD + 4-methylbenzyl alcohol in the cytoplasm. Putative aryl-alcohol dehydrogenase AAD3 (EC 1.1.1.-) (reversible), encoded by AAD15 [YOL165C]. added after new annotation (PR #142)
- 10.3812 prot_Q02895 + NAD + 4-methylbenzyl alcohol → H+ + NADH + 4-methylbenzaldehyde in the cytoplasm. Putative aryl-alcohol dehydrogenase AAD3 (EC 1.1.1.-), encoded by YPL088W. added after new annotation (PR #142)
- 4.18146 prot_Q02895 + H+ + NADH + 4-methylbenzaldehyde → NAD + 4-methylbenzyl alcohol in the cytoplasm. Putative aryl-alcohol dehydrogenase AAD3 (EC 1.1.1.-) (reversible), encoded by YPL088W. added after new annotation (PR #142)
- 20.1052 prot_P25612 + NAD + benzyl alcohol → H+ + NADH + benzaldehyde in the cytoplasm. Benzyl alcohol:NAD+ oxidoreductase (EC 1.1.1.-), encoded by AAD3 [YCR107W]. added after new annotation (PR #142)
- 11.4451 prot_P25612 + H+ + NADH + benzaldehyde → NAD + benzyl alcohol in the cytoplasm. Benzyl alcohol:NAD+ oxidoreductase (reversible) (EC 1.1.1.-), encoded by AAD3 [YCR107W]. added after new annotation (PR #142)
- 17.581 prot_Q07747 + NAD + benzyl alcohol → H+ + NADH + benzaldehyde in the cytoplasm. Benzyl alcohol:NAD+ oxidoreductase (EC 1.1.1.-), encoded by AAD4 [YDL243C]. added after new annotation (PR #142)
- 3.18961 prot_Q07747 + H+ + NADH + benzaldehyde → NAD + benzyl alcohol in the cytoplasm. Benzyl alcohol:NAD+ oxidoreductase (reversible) (EC 1.1.1.-), encoded by AAD4 [YDL243C]. added after new annotation (PR #142)
- 6.07741 prot_P47182 + NAD + benzyl alcohol → H+ + NADH + benzaldehyde in the cytoplasm. Benzyl alcohol:NAD+ oxidoreductase (EC 1.1.1.-), encoded by AAD10 [YJR155W]. added after new annotation (PR #142)
- 2.5985 prot_P47182 + H+ + NADH + benzaldehyde → NAD + benzyl alcohol in the cytoplasm. Benzyl alcohol:NAD+ oxidoreductase (reversible) (EC 1.1.1.-), encoded by AAD10 [YJR155W]. added after new annotation (PR #142)
- 19.956 prot_P42884 + NAD + benzyl alcohol → H+ + NADH + benzaldehyde in the cytoplasm. Benzyl alcohol:NAD+ oxidoreductase (EC 1.1.1.-), encoded by AAD14 [YNL331C]. added after new annotation (PR #142)
- 6.94115 prot_P42884 + H+ + NADH + benzaldehyde → NAD + benzyl alcohol in the cytoplasm. Benzyl alcohol:NAD+ oxidoreductase (reversible) (EC 1.1.1.-), encoded by AAD14 [YNL331C]. added after new annotation (PR #142)
- 21.8028 prot_Q08361 + NAD + benzyl alcohol → H+ + NADH + benzaldehyde in the cytoplasm. Benzyl alcohol:NAD+ oxidoreductase (EC 1.1.1.-), encoded by AAD15 [YOL165C]. added after new annotation (PR #142)
- 13.8363 prot_Q08361 + H+ + NADH + benzaldehyde → NAD + benzyl alcohol in the cytoplasm. Benzyl alcohol:NAD+ oxidoreductase (reversible) (EC 1.1.1.-), encoded by AAD15 [YOL165C]. added after new annotation (PR #142)
- 11.566 prot_Q02895 + NAD + benzyl alcohol → H+ + NADH + benzaldehyde in the cytoplasm. Benzyl alcohol:NAD+ oxidoreductase (EC 1.1.1.-), encoded by YPL088W. added after new annotation (PR #142)
- 6.75289 prot_Q02895 + H+ + NADH + benzaldehyde → NAD + benzyl alcohol in the cytoplasm. Benzyl alcohol:NAD+ oxidoreductase (reversible) (EC 1.1.1.-), encoded by YPL088W. added after new annotation (PR #142)

Genes: AAD3, AAD4, AAD10, AAD14, AAD15, YPL088W